One subsystem of Model Exported from COBRA Toolbox (emilpaulitz/PCM), a genome-scale metabolic model of an organism or community that the file does not name: 5 reactions and 2 genes.

1. (S)-malate:NAD+ oxidoreductase, EC 1.1.1.37
   Malate + Nicotinamide adenine dinucleotide -> Nicotinamide adenine dinucleotide - reduced + Oxaloacetate + H+, proton  (chloroplast)
   Genes: ATJea_3G43270

2. (S)-malate:NAD+ oxidoreductase (reversible), EC 1.1.1.37
   Nicotinamide adenine dinucleotide - reduced + Oxaloacetate + H+, proton -> Malate + Nicotinamide adenine dinucleotide  (chloroplast)
   Genes: ATJea_3G43270

3. acetyl-CoA:oxaloacetate C-acetyltransferase (thioester-hydrolysing), EC 2.3.3.1, 2.3.3.3, 2.3.3.5, 2.3.3.16
   H2O, water + [FA0705] CoA 2:0 [Acetyl coenzyme A] + Oxaloacetate -> H+, proton + Citrate + Coenzyme A  (chloroplast)

4. citrate hydro-lyase (cis-aconitate-forming), EC 4.2.1.3
   Citrate -> H2O, water + cis-Aconitate  (chloroplast)
   Genes: ATJea_2G13650

5. citrate hydro-lyase (cis-aconitate-forming) (reversible), EC 4.2.1.3
   H2O, water + cis-Aconitate -> Citrate  (chloroplast)
   Genes: ATJea_2G13650

Genes: ATJea_3G43270, ATJea_2G13650

Subsystem: MetaCyc:glyoxylate cycle